Pentose phosphate pathway in Prevotella loescheii DSM 19665 = JCM 12249 = ATCC 15930
Subsystem of AGORA 1.03 Prevotella loescheii DSM 19665 = JCM 12249 = ATCC 15930, a genome-scale metabolic model of Prevotella loescheii DSM 19665 = JCM 12249 = ATCC 15930. It holds 13 reactions and 11 genes.

- ATP + 2-deoxy-D-ribose -> 2-deoxy-D-ribose 5-phosphate(2-) + ADP + H+ in the cytosol. Deoxyribokinase (EC 2.7.1.15), encoded by g.29664.CDS.1644.
- 2-deoxy-D-ribose 5-phosphate(2-) <-> acetaldehyde + Glyceraldehyde 3-phosphate in the cytosol. 2-Deoxy-D-ribose-5-phosphate acetaldehyde-lyase, encoded by g.29664.CDS.1444.
- 2-Dehydro-3-deoxy-D-gluconate 6-phosphate <-> Glyceraldehyde 3-phosphate + pyruvate in the cytosol. 2-dehydro-3-deoxy-D-gluconate-6-phosphate, encoded by 1122985.3.peg.1955.
- Glyceraldehyde 3-phosphate + Sedoheptulose 7-phosphate <-> D-Erythrose 4-phosphate + D-Fructose 6-phosphate in the cytosol. Transaldolase (EC 2.2.1.2), no gene assigned.
- Sedoheptulose 1,7-bisphosphate <-> Dihydroxyacetone phosphate + D-Erythrose 4-phosphate in the cytosol. Sedoheptulose 1,7-bisphosphate D-glyceraldehyde-3-phosphate-lyase (EC 4.1.2, 4.1.2.13), encoded by g.29664.CDS.1307.
- D-Erythrose 4-phosphate + D-xylulose 5-phosphate(2-) <-> D-Fructose 6-phosphate + Glyceraldehyde 3-phosphate in the cytosol. Transketolase (EC 2.2.1.1), encoded by 1122985.3.peg.2673.
- alpha-D-Ribose 5-phosphate + D-xylulose 5-phosphate(2-) <-> Glyceraldehyde 3-phosphate + Sedoheptulose 7-phosphate in the cytosol. Transketolase (EC 2.2.1.1), encoded by 1122985.3.peg.2673.
- ATP + Sedoheptulose 7-phosphate -> ADP + H+ + Sedoheptulose 1,7-bisphosphate in the cytosol. ATPSedoheptulose 7-phosphate 1-phosphotransferase (EC 2.7.1, 2.7.1.11), encoded by g.29664.CDS.2347.
- alpha-D-Ribose 1-phosphate <-> alpha-D-Ribose 5-phosphate in the cytosol. Phosphopentomutase (EC 5.4.2, 5.4.2.2, 5.4.2.7), encoded by g.29664.CDS.2619.
- ATP + alpha-D-Ribose 5-phosphate <-> AMP + H+ + 5-Phospho-alpha-D-ribose 1-diphosphate in the cytosol. Phosphoribosylpyrophosphate Synthetase (EC 2.7.6.1), encoded by g.29664.CDS.2048.
- alpha-D-Ribose 5-phosphate <-> D-ribulose 5-phosphate(2-) in the cytosol. Ribose-5-Phosphate Isomerase (EC 5.3.1.6), encoded by 1122985.3.peg.2674.
- D-ribulose 5-phosphate(2-) <-> D-xylulose 5-phosphate(2-) in the cytosol. Ribulose 5-Phosphate 3-Epimerase (EC 5.1.3.1), encoded by g.29664.CDS.450 or g.29664.CDS.2462.
- ATP + D-ribose -> ADP + H+ + alpha-D-Ribose 5-phosphate in the cytosol. Ribokinase (EC 2.7.1.15), encoded by g.29664.CDS.1644.